One subsystem of blankName (saracardoso/Metabolic_Models), a genome-scale metabolic model of Homo sapiens: 4034 reactions and 586 genes (part 13 of 21).

2331. MAR00211
   ATP [cytosol] + H2O [cytosol] + physeteric acid [cytosol] => ADP [cytosol] + H+ [cytosol] + physeteric acid [extracellular] + Pi [cytosol]
   Genes: ABCA1

2332. MAR00208
   physeteric acid [extracellular] => physeteric acid [cytosol]
   Genes: SLC27A6 or FABP3 or SLC27A1 or CD36 or SLC27A3 or FABP2 or FABP1 or FABP7 or FABP5 or SLC27A4 or FABP6 or FABP4 or FABP12 or FABP9 Closed in the default model.

2333. MAR09792
   stearate [lysosome] => stearate [cytosol]

2334. MAR00253
   ATP [cytosol] + H2O [cytosol] + stearate [cytosol] => ADP [cytosol] + H+ [cytosol] + Pi [cytosol] + stearate [extracellular]
   Genes: ABCA1
   Evidence: PMID 16858612

2335. MAR00248
   stearate [extracellular] => stearate [cytosol]
   Genes: SLC27A6 or FABP3 or SLC27A1 or CD36 or SLC27A3 or FABP2 or FABP1 or FABP7 or FABP5 or SLC27A4 or FABP6 or FABP4 or FABP12 or FABP9
   Evidence: PMID 12883891, 12856180, 11023036, 1554704, 18021224, 4553030, 793184, 8725559, 8781017, 12739169 Closed in the default model.

2336. MAR08941, EC 6.2.1.-
   Na+ [extracellular] + stearate [extracellular] => Na+ [cytosol] + stearate [cytosol]
   Genes: SLC27A6 or SLC27A1 or SLC27A3 or SLC27A4 Closed in the default model.

2337. Uptake of Octadecanoate (N-C18:0)
   ATP [cytosol] + CoA [cytosol] + stearate [extracellular] => AMP [cytosol] + PPi [cytosol] + stearoyl-CoA [cytosol]
   Evidence: PMID 10518211, 20086080, 12856180, 26635907 Closed in the default model.

2338. Fatty Acid Intracellular Transport, EC 2.4.99.7
   stearoyl-CoA [cytosol] => stearoyl-CoA [peroxisome] Closed in the default model.

2339. Transport of Stearoyl Coenzyme A from Cytosol to Peroxisomes
   ATP [cytosol] + H2O [cytosol] + stearoyl-CoA [cytosol] => ADP [cytosol] + H+ [cytosol] + Pi [cytosol] + stearoyl-CoA [peroxisome]
   Genes: ABCD1 Closed in the default model.

2340. MAR09793
   stearidonic acid [lysosome] => stearidonic acid [cytosol]
   Genes: SLC27A5

2341. MAR00355
   ATP [cytosol] + H2O [cytosol] + stearidonic acid [cytosol] => ADP [cytosol] + H+ [cytosol] + Pi [cytosol] + stearidonic acid [extracellular]
   Genes: ABCA1 Closed in the default model.

2342. MAR00352
   stearidonic acid [extracellular] => stearidonic acid [cytosol]
   Genes: SLC27A6 or FABP3 or SLC27A1 or CD36 or SLC27A3 or FABP2 or FABP1 or FABP7 or FABP5 or SLC27A4 or FABP6 or FABP4 or FABP12 or FABP9

2343. MAR09794
   tricosanoic acid [lysosome] => tricosanoic acid [cytosol]

2344. MAR00329
   ATP [cytosol] + H2O [cytosol] + tricosanoic acid [cytosol] => ADP [cytosol] + H+ [cytosol] + Pi [cytosol] + tricosanoic acid [extracellular]
   Genes: ABCA1

2345. MAR00326
   tricosanoic acid [extracellular] => tricosanoic acid [cytosol]
   Genes: SLC27A6 or FABP3 or SLC27A1 or CD36 or SLC27A3 or FABP2 or FABP1 or FABP7 or FABP5 or SLC27A4 or FABP6 or FABP4 or FABP12 or FABP9 Closed in the default model.

2346. MAR09795
   tridecylic acid [lysosome] => tridecylic acid [cytosol]

2347. MAR00194
   ATP [cytosol] + H2O [cytosol] + tridecylic acid [cytosol] => ADP [cytosol] + H+ [cytosol] + Pi [cytosol] + tridecylic acid [extracellular]
   Genes: ABCA1

2348. MAR00191
   tridecylic acid [extracellular] => tridecylic acid [cytosol]
   Genes: SLC27A6 or FABP3 or SLC27A1 or CD36 or SLC27A3 or FABP2 or FABP1 or FABP7 or FABP5 or SLC27A4 or FABP6 or FABP4 or FABP12 or FABP9 Closed in the default model.

2349. MAR09796
   ximenic acid [lysosome] => ximenic acid [cytosol]

2350. MAR00347
   ATP [cytosol] + H2O [cytosol] + ximenic acid [cytosol] => ADP [cytosol] + H+ [cytosol] + Pi [cytosol] + ximenic acid [extracellular]
   Genes: ABCA1

2351. MAR00344
   ximenic acid [extracellular] => ximenic acid [cytosol]
   Genes: SLC27A6 or FABP3 or SLC27A1 or CD36 or SLC27A3 or FABP2 or FABP1 or FABP7 or FABP5 or SLC27A4 or FABP6 or FABP4 or FABP12 or FABP9 Closed in the default model.

2352. MAR00731
   ceramide pool [cytosol] => ceramide pool [Golgi apparatus]
   Genes: CERT1

2353. MAR00732
   CoA [cytosol] <=> CoA [Golgi apparatus]

2354. MAR00918
   UDP-galactose [cytosol] + UMP [Golgi apparatus] <=> UDP-galactose [Golgi apparatus] + UMP [cytosol]
   Genes: SLC35A3 or SLC35D2 or SLC35B4 or SLC35D2-HSD17B3

2355. MAR07715
   UMP [cytosol] => UMP [lysosome] Closed in the default model.

2356. MAR07204
   UDP-glucuronate [cytosol] + UMP [Golgi apparatus] <=> UDP-glucuronate [Golgi apparatus] + UMP [cytosol]

2357. MAR07433
   UDP-N-acetyl-D-galactosamine [cytosol] + UMP [Golgi apparatus] <=> UDP-N-acetyl-D-galactosamine [Golgi apparatus] + UMP [cytosol]
   Genes: SLC35A2

2358. MAR07434
   UDP-N-acetylglucosamine [cytosol] + UMP [Golgi apparatus] <=> UDP-N-acetylglucosamine [Golgi apparatus] + UMP [cytosol]
   Genes: SLC35D2 or SLC35D2-HSD17B3

2359. MAR04880
   UDP-glucuronate [cytosol] + UMP [endoplasmic reticulum] <=> UDP-glucuronate [endoplasmic reticulum] + UMP [cytosol]
   Genes: SLC35D1
   Evidence: PMID 9759482

2360. MAR08859
   UMP [cytosol] => UMP [endoplasmic reticulum] Closed in the default model.

2361. MAR04879
   UDP-glucose [cytosol] + UMP [endoplasmic reticulum] => UDP-glucose [endoplasmic reticulum] + UMP [cytosol]
   Evidence: PMID 9759482 Closed in the default model.

2362. MAR04881
   UDP-N-acetylglucosamine [cytosol] + UMP [endoplasmic reticulum] => UDP-N-acetylglucosamine [endoplasmic reticulum] + UMP [cytosol]
   Genes: SLC35D2 or SLC35D2-HSD17B3
   Evidence: PMID 12759756, 17466261, 9759482

2363. MAR06385
   UDP-galactose [cytosol] + UMP [endoplasmic reticulum] => UDP-galactose [endoplasmic reticulum] + UMP [cytosol]
   Genes: SLC35A2
   Evidence: PMID 12759756

2364. MAR04892
   H2O [cytosol] <=> H2O [Golgi apparatus]

2365. MAR04955
   disialyl-T antigen [Golgi apparatus] => disialyl-T antigen [cytosol] Closed in the default model.

2366. MAR07173
   disialyl-T antigen [cytosol] => disialyl-T antigen [extracellular] Closed in the default model.

2367. MAR07201
   Xyl-L-Ser-[protein] [endoplasmic reticulum] => Xyl-L-Ser-[protein] [Golgi apparatus]

2368. MAR07431
   [protein]-L-serine [cytosol] => [protein]-L-serine [Golgi apparatus] Closed in the default model.

2369. MAR07437
   sialyl-Tn antigen [Golgi apparatus] => sialyl-Tn antigen [cytosol] Closed in the default model.

2370. MAR07184
   sialyl-Tn antigen [cytosol] => sialyl-Tn antigen [extracellular] Closed in the default model.

2371. MAR07693
   CMP [Golgi apparatus] + CMP-N-acetylneuraminate [cytosol] <=> CMP [cytosol] + CMP-N-acetylneuraminate [Golgi apparatus]
   Genes: SLC35A1

2372. MAR07740
   PAPS [cytosol] <=> PAPS [Golgi apparatus]
   Genes: SLC35B2

2373. MAR07743
   GDP [cytosol] + H+ [cytosol] <=> GDP [Golgi apparatus] + H+ [Golgi apparatus]
   Genes: KPNA6 or XPO7 or XPO6

2374. MAR07793
   H+ [cytosol] <=> H+ [Golgi apparatus]

2375. MAR08084
   cGMP [cytosol] => cGMP [Golgi apparatus] Closed in the default model.

2376. MAR08086
   cAMP [cytosol] => cAMP [Golgi apparatus] Closed in the default model.

2377. MAR08146
   glucosylceramide pool [cytosol] => glucosylceramide pool [Golgi apparatus]
   Genes: CERT1 Closed in the default model.

2378. MAR08153
   gal-glcnac-gal-globoside [cytosol] => gal-glcnac-gal-globoside [Golgi apparatus] Closed in the default model.

2379. MAR08157
   sialyl(1,3)-sialyl(2,6)-galactosylgloboside [cytosol] => sialyl(1,3)-sialyl(2,6)-galactosylgloboside [Golgi apparatus] Closed in the default model.

2380. MAR08160
   sialyl(2,3)-sialyl(2,6)-galactosylgloboside [cytosol] => sialyl(2,3)-sialyl(2,6)-galactosylgloboside [Golgi apparatus] Closed in the default model.

2381. MAR08163
   disialylgalactosylgloboside [cytosol] <=> disialylgalactosylgloboside [Golgi apparatus]

2382. MAR08195
   beta-GalNAc-globoside [cytosol] => beta-GalNAc-globoside [Golgi apparatus] Closed in the default model.

2383. MAR08199
   alpha-GalNAc-globoside [cytosol] => alpha-GalNAc-globoside [Golgi apparatus] Closed in the default model.

2384. MAR08205
   D-galactosyl-N-acylsphingosine [cytosol] <=> D-galactosyl-N-acylsphingosine [Golgi apparatus]

2385. MAR08207
   sulfatide galactocerebroside [cytosol] => sulfatide galactocerebroside [Golgi apparatus] Closed in the default model.

2386. MAR08213
   digalactosylceramidesulfate [cytosol] => digalactosylceramidesulfate [Golgi apparatus] Closed in the default model.

2387. MAR08215
   digalactosylceramide [cytosol] => digalactosylceramide [Golgi apparatus] Closed in the default model.

2388. MAR08222
   fucosyl-galactosylgloboside [cytosol] => fucosyl-galactosylgloboside [Golgi apparatus] Closed in the default model.

2389. MAR08230
   9-O-acetylated-GD3 [cytosol] <=> 9-O-acetylated-GD3 [Golgi apparatus]

2390. MAR08232
   9-O-acetylated-GT3 [cytosol] <=> 9-O-acetylated-GT3 [Golgi apparatus]

2391. MAR08241
   SM pool [cytosol] => SM pool [Golgi apparatus] Closed in the default model.

2392. Vesicle Transport of Sphingomyelin from Golgi to Extracellular
   SM pool [Golgi apparatus] => SM pool [extracellular] Closed in the default model.

2393. Endocytosis of Sphingomyelin
   ATP [lysosome] + H2O [lysosome] + SM pool [extracellular] => ADP [lysosome] + H+ [lysosome] + Pi [lysosome] + SM pool [lysosome] Closed in the default model.

2394. MAR08252
   galgalgalthcrm heparan sulfate [cytosol] => galgalgalthcrm heparan sulfate [Golgi apparatus] Closed in the default model.

2395. MAR08265
   fucacgalfucgalacglcgalgluside heparan sulfate [cytosol] => fucacgalfucgalacglcgalgluside heparan sulfate [Golgi apparatus] Closed in the default model.

2396. MAR08269
   fucgalfucgalacglcgalgluside heparan sulfate [cytosol] => fucgalfucgalacglcgalgluside heparan sulfate [Golgi apparatus] Closed in the default model.

2397. MAR08272
   glycolipid [cytosol] => glycolipid [Golgi apparatus] Closed in the default model.

2398. MAR08282
   galfuc12gal14acglcgalgluside heparan sulfate [cytosol] => galfuc12gal14acglcgalgluside heparan sulfate [Golgi apparatus] Closed in the default model.

2399. MAR08289
   type III A glycolipid [cytosol] => type III A glycolipid [Golgi apparatus] Closed in the default model.

2400. MAR08296
   type IIIAb [cytosol] => type IIIAb [Golgi apparatus] Closed in the default model.

2401. MAR08299
   galfucgalacglcgal14acglcgalgluside heparan sulfate [cytosol] => galfucgalacglcgal14acglcgalgluside heparan sulfate [Golgi apparatus] Closed in the default model.

2402. Blood Group Intracellular Transport, EC 3.2.1.23
   galfucgalacglcgal14acglcgalgluside heparan sulfate [Golgi apparatus] => G00083 [cytosol] Closed in the default model.

2403. MAR09646
   G00083 [cytosol] => G00083 [extracellular] Closed in the default model.

2404. MAR08303
   galgalfucfucgalacglcgalacglcgal14acglcgalgluside heparan sulfate [cytosol] => galgalfucfucgalacglcgalacglcgal14acglcgalgluside heparan sulfate [Golgi apparatus] Closed in the default model.

2405. MAR08310
   fucfucfucgalacglc13galacglcgal14acglcgalgluside heparan sulfate [cytosol] <=> fucfucfucgalacglc13galacglcgal14acglcgalgluside heparan sulfate [Golgi apparatus]

2406. MAR08312
   fucfuc132galacglcgal14acglcgalgluside heparan sulfate [cytosol] => fucfuc132galacglcgal14acglcgalgluside heparan sulfate [Golgi apparatus] Closed in the default model.

2407. MAR08314
   fucfucfucgalacglcgal14acglcgalgluside heparan sulfate [cytosol] => fucfucfucgalacglcgal14acglcgalgluside heparan sulfate [Golgi apparatus] Closed in the default model.

2408. MAR08320
   IV3Neu5Ac,III4Fuc-Lc4Cer [cytosol] => IV3Neu5Ac,III4Fuc-Lc4Cer [Golgi apparatus] Closed in the default model.

2409. MAR08323
   lacto-N-fucopentaosyl-III-ceramide [cytosol] => lacto-N-fucopentaosyl-III-ceramide [Golgi apparatus] Closed in the default model.

2410. MAR08328
   3,8-LD1 [cytosol] => 3,8-LD1 [Golgi apparatus] Closed in the default model.

2411. MAR08335
   III3Fuc-nLc6Cer [cytosol] => III3Fuc-nLc6Cer [Golgi apparatus] Closed in the default model.

2412. MAR08338
   VI3NeuAc-nLc6Cer [cytosol] => VI3NeuAc-nLc6Cer [Golgi apparatus] Closed in the default model.

2413. MAR08793
   PAP [Golgi apparatus] => PAP [cytosol]

2414. MAR08834
   Pi [Golgi apparatus] => Pi [cytosol]

2415. MAR08874
   IV3NeuAc,III3Fuc-nLc4Cer [cytosol] => IV3NeuAc,III3Fuc-nLc4Cer [Golgi apparatus] Closed in the default model.

2416. MAR08880
   GD1beta [cytosol] <=> GD1beta [Golgi apparatus]

2417. MAR08882
   GD1c [cytosol] => GD1c [Golgi apparatus] Closed in the default model.

2418. MAR08895
   GP1calpha [cytosol] => GP1calpha [Golgi apparatus] Closed in the default model.

2419. MAR08897
   GP1c [cytosol] => GP1c [Golgi apparatus] Closed in the default model.

2420. MAR08900
   GQ1balpha [cytosol] => GQ1balpha [Golgi apparatus] Closed in the default model.

2421. MAR08902
   GQ1b [cytosol] => GQ1b [Golgi apparatus] Closed in the default model.

2422. MAR08904
   GT1a [cytosol] => GT1a [Golgi apparatus] Closed in the default model.

2423. MAR08920
   mannose [Golgi apparatus] => mannose [cytosol]

2424. MAR09665
   AMP [Golgi apparatus] => AMP [cytosol] Closed in the default model.

2425. MAR09666
   phosphatidate-LD-PC pool [Golgi apparatus] => phosphatidate-LD-PC pool [cytosol] Closed in the default model.

2426. phosphatidate-LD-PC pool transport(Cytosol to Mitochondria)
   phosphatidate-LD-PC pool [cytosol] => phosphatidate-LD-PC pool [mitochondria] Closed in the default model.

2427. MAR09667
   n5m2masn [Golgi apparatus] => n5m2masn [cytosol] Closed in the default model.

2428. MAR09648
   n5m2masn [cytosol] => n5m2masn [extracellular] Closed in the default model.

2429. MAR09668
   glcnac-alpha-1,4-core 2 [Golgi apparatus] => glcnac-alpha-1,4-core 2 [cytosol] Closed in the default model.

2430. MAR09655
   glcnac-alpha-1,4-core 2 [cytosol] => glcnac-alpha-1,4-core 2 [extracellular] Closed in the default model.

2431. MAR09669
   core 5 [Golgi apparatus] => core 5 [cytosol] Closed in the default model.

2432. MAR09660
   core 5 [cytosol] => core 5 [extracellular] Closed in the default model.

2433. MAR09670
   core 7 [Golgi apparatus] => core 7 [cytosol] Closed in the default model.

2434. MAR09661
   core 7 [cytosol] => core 7 [extracellular] Closed in the default model.

2435. MAR09671
   core 8 [Golgi apparatus] => core 8 [cytosol] Closed in the default model.

2436. MAR09662
   core 8 [cytosol] => core 8 [extracellular] Closed in the default model.

2437. MAR07182
   G00032 [Golgi apparatus] => G00032 [extracellular] Closed in the default model.

2438. MAR07330
   G00022 [Golgi apparatus] => G00022 [extracellular] Closed in the default model.

2439. MAR07307
   (alpha-D-mannosyl)8-beta-D-mannosyl-diacetylchitobiosyl-L-asparagine (protein) [endoplasmic reticulum] => (alpha-D-mannosyl)8-beta-D-mannosyl-diacetylchitobiosyl-L-asparagine (protein) [Golgi apparatus] Closed in the default model.

2440. MAR01809
   5beta-cholestan-3alpha,7alpha,12alpha-triol [cytosol] <=> 5beta-cholestan-3alpha,7alpha,12alpha-triol [endoplasmic reticulum]

2441. MAR00730
   ceramide pool [cytosol] <=> ceramide pool [endoplasmic reticulum]
   Genes: VAPA or CERT1 or VAPB or CSNK1G2 or PPM1L or PRKD1
   Evidence: PMID 10856719

2442. MAR00768
   glucosylceramide pool [cytosol] => glucosylceramide pool [endoplasmic reticulum]
   Genes: CERT1
   Evidence: PMID 10856719 Closed in the default model.

2443. MAR00771
   SM pool [cytosol] => SM pool [endoplasmic reticulum] Closed in the default model.

2444. MAR00966
   5(S)-HETE [cytosol] => 5(S)-HETE [endoplasmic reticulum] Closed in the default model.

2445. MAR01143
   5-oxo-6-trans-LTB4 [cytosol] <=> 5-oxo-6-trans-LTB4 [endoplasmic reticulum]

2446. MAR01189
   5-oxo-(6E)-12-epi-LTB4 [cytosol] <=> 5-oxo-(6E)-12-epi-LTB4 [endoplasmic reticulum]

2447. MAR01240
   10,11-dihydro-20-trihydroxy-LTB4 [endoplasmic reticulum] => 10,11-dihydro-20-trihydroxy-LTB4 [cytosol] Closed in the default model.

2448. MAR01252
   20-CoA-20-oxo-LTB4 [cytosol] => 20-CoA-20-oxo-LTB4 [endoplasmic reticulum] Closed in the default model.

2449. MAR01269
   10,11-dihydro-LTB4-CoA [cytosol] => 10,11-dihydro-LTB4-CoA [endoplasmic reticulum] Closed in the default model.

2450. MAR01392, EC 1.14.99.1
   2 H+ [cytosol] + prostaglandin G1 [cytosol] => H2O [endoplasmic reticulum] + prostaglandin H1 [cytosol]
   Genes: PTGS2 or PTGS1 Closed in the default model.

2451. MAR01937
   pregnenolone [cytosol] <=> pregnenolone [endoplasmic reticulum]

2452. MAR01998
   cortisol [cytosol] <=> cortisol [endoplasmic reticulum]

2453. MAR02039
   estrone [cytosol] <=> estrone [endoplasmic reticulum]

2454. MAR02066
   estrone-2,3-quinone [cytosol] <=> estrone-2,3-quinone [endoplasmic reticulum]

2455. MAR02081
   estrone-3,4-quinone [cytosol] <=> estrone-3,4-quinone [endoplasmic reticulum]

2456. MAR02092
   17beta-estradiol-3,4-quinone [cytosol] <=> 17beta-estradiol-3,4-quinone [endoplasmic reticulum]

2457. MAR02103
   17beta-estradiol-2,3-quinone [cytosol] <=> 17beta-estradiol-2,3-quinone [endoplasmic reticulum]

2458. MAR02554
   leukotriene B5 [cytosol] <=> leukotriene B5 [endoplasmic reticulum]

2459. MAR03953
   6-phospho-D-gluconate [cytosol] => 6-phospho-D-gluconate [endoplasmic reticulum] Closed in the default model.

2460. MAR04846
   AMP [cytosol] + ATP [endoplasmic reticulum] <=> AMP [endoplasmic reticulum] + ATP [cytosol]
   Evidence: PMID 14598172, 18406340, 9759482

2461. MAR04856
   glucose-6-phosphate [cytosol] => glucose-6-phosphate [endoplasmic reticulum]
   Genes: GPI or SLC37A4
   Evidence: PMID 11879177, 12062448 Closed in the default model.

2462. MAR04876
   ribose-5-phosphate [cytosol] <=> ribose-5-phosphate [endoplasmic reticulum]

2463. MAR04877
   ribulose-5-phosphate [cytosol] <=> ribulose-5-phosphate [endoplasmic reticulum]
   Evidence: PMID 16756494

2464. MAR04878
   UDP-glucose [cytosol] => UDP-glucose [endoplasmic reticulum]
   Evidence: PMID 7050120 Closed in the default model.

2465. MAR04883
   H2O [cytosol] <=> H2O [endoplasmic reticulum]
   Evidence: PMID 3888072, 4684694

2466. MAR04894
   O2 [cytosol] <=> O2 [endoplasmic reticulum]

2467. MAR04906
   ADP [endoplasmic reticulum] + ATP [cytosol] => ADP [cytosol] + ATP [endoplasmic reticulum]
   Genes: NME1-NME2 or NME3 or NME4 or NME5 or NME7 or AK9 or NME6 or NME1 or NME2
   Evidence: PMID 1459, 18406340, 8132483, 14598172

2468. MAR04913
   CoA [cytosol] <=> CoA [endoplasmic reticulum]
   Evidence: PMID 14598172

2469. MAR04917
   CO2 [cytosol] <=> CO2 [endoplasmic reticulum]
   Evidence: PMID 3888072, 911815

2470. MAR04941
   CMP [cytosol] <=> CMP [endoplasmic reticulum]
   Evidence: PMID 7325681

2471. MAR05012
   N-acetyl-D-mannosamine [endoplasmic reticulum] => N-acetyl-D-mannosamine [extracellular] Closed in the default model.

2472. MAR05205
   apoA1 [cytosol] => apoA1 [endoplasmic reticulum]
   Evidence: PMID 12006608 Closed in the default model.

2473. MAR05245
   VLDL [endoplasmic reticulum] => VLDL [extracellular] Closed in the default model.

2474. MAR00006, EC 3.1.1.34, 3.1.1.23
   VLDL => 10385 TAG-VLDL pool + VLDL remnant  (extracellular)
   Genes: MGLL or ABHD12 or SDC1 or HSPG2 or ABHD6 or LPL or GPIHBP1 Closed in the default model.

2475. MAR00007, EC 3.1.1.34
   H2O + TAG-VLDL pool => 1,2-diacylglycerol-VLDL pool + fatty acid-VLDL pool  (extracellular)
   Genes: LPL Closed in the default model.

2476. MAR00008, EC 3.1.1.34
   1,2-diacylglycerol-VLDL pool + H2O => 1-acylglycerol-VLDL pool + fatty acid-VLDL pool  (extracellular)
   Genes: LPL Closed in the default model.

2477. MAR00009
   1-acylglycerol-VLDL pool [extracellular] => 1-acylglycerol-VLDL pool [cytosol] Closed in the default model.

2478. Triacylglycerol Transport, EC 3.1.6.2
   TAG-VLDL pool [extracellular] => TAG-VLDL pool [cytosol] Closed in the default model.

2479. Export of Triglyceride
   TAG-VLDL pool [cytosol] => TAG-VLDL pool [extracellular] Closed in the default model.

2480. TAG-VLDL pool transport (Cytosol to Endoplasmic reticulum)
   TAG-VLDL pool [cytosol] => TAG-VLDL pool [endoplasmic reticulum] Closed in the default model.

2481. MAR05241
   VLDL remnant [extracellular] => VLDL remnant [lysosome]
   Genes: LDLR Closed in the default model.

2482. MAR05342
   H+ [cytosol] + Pi [cytosol] => H+ [endoplasmic reticulum] + Pi [endoplasmic reticulum]
   Genes: SLC17A7 or SLC17A3
   Evidence: PMID 8691743 Closed in the default model.

2483. MAR05347
   PPi [cytosol] => PPi [endoplasmic reticulum]
   Evidence: PMID 3031070, 6253473 Closed in the default model.

2484. MAR05354
   CDP-choline [cytosol] => CDP-choline [endoplasmic reticulum] Closed in the default model.

2485. MAR06386
   glucose-6-phosphate [cytosol] + Pi [endoplasmic reticulum] => glucose-6-phosphate [endoplasmic reticulum] + Pi [cytosol]
   Genes: SLC37A4
   Evidence: PMID 12811562

2486. MAR06387
   Na+ [cytosol] + Pi [cytosol] => Na+ [endoplasmic reticulum] + Pi [endoplasmic reticulum]
   Evidence: PMID 17466261 Closed in the default model.

2487. MAR06388
   Pi [endoplasmic reticulum] + PPi [cytosol] => Pi [cytosol] + PPi [endoplasmic reticulum]
   Evidence: PMID 8691743 Closed in the default model.

2488. MAR06425
   alpha-tocotrienol [cytosol] => alpha-tocotrienol [endoplasmic reticulum] Closed in the default model.

2489. MAR06430
   13-carboxy-alpha-tocotrienol [endoplasmic reticulum] => 13-carboxy-alpha-tocotrienol [cytosol] Closed in the default model.

2490. MAR06431
   13-carboxy-alpha-tocotrienol [cytosol] => 13-carboxy-alpha-tocotrienol [mitochondria]

2491. MAR06445
   13-carboxy-gamma-tocotrienol [endoplasmic reticulum] => 13-carboxy-gamma-tocotrienol [cytosol] Closed in the default model.

2492. MAR06446
   13-carboxy-gamma-tocotrienol [cytosol] => 13-carboxy-gamma-tocotrienol [mitochondria]

2493. MAR06463
   gamma-tocopherol [cytosol] => gamma-tocopherol [endoplasmic reticulum] Closed in the default model.

2494. MAR06468
   13-carboxy-gamma-tocopherol [cytosol] => 13-carboxy-gamma-tocopherol [endoplasmic reticulum] Closed in the default model.

2495. MAR06475
   alpha-tocopherol [cytosol] => alpha-tocopherol [endoplasmic reticulum] Closed in the default model.

2496. MAR06480
   13-carboxy-alpha-tocopherol [endoplasmic reticulum] => 13-carboxy-alpha-tocopherol [cytosol] Closed in the default model.

2497. MAR06481
   13-carboxy-alpha-tocopherol [cytosol] => 13-carboxy-alpha-tocopherol [mitochondria]

2498. MAR07257
   dolichyl-phosphate [endoplasmic reticulum] => dolichyl-phosphate [cytosol]

2499. MAR07262
   dolichol [cytosol] => dolichol [endoplasmic reticulum] Closed in the default model.

2500. MAR07272
   dolichyl-phosphate-D-mannose [cytosol] => dolichyl-phosphate-D-mannose [endoplasmic reticulum]

2501. MAR07273
   G00006 [cytosol] => G00006 [endoplasmic reticulum]

2502. MAR07766
   SAM [cytosol] => SAM [endoplasmic reticulum] Closed in the default model.

2503. MAR07768
   SAH [cytosol] => SAH [endoplasmic reticulum] Closed in the default model.

2504. MAR07772
   NAD+ [endoplasmic reticulum] => NAD+ [cytosol] Closed in the default model.

2505. MAR07776
   NADH [cytosol] => NADH [endoplasmic reticulum] Closed in the default model.

2506. MAR07778
   NADP+ [endoplasmic reticulum] => NADP+ [cytosol]

2507. MAR07780
   NADPH [cytosol] => NADPH [endoplasmic reticulum]

2508. MAR07789
   FADH2 [cytosol] => FADH2 [endoplasmic reticulum]

2509. MAR07791
   FAD [endoplasmic reticulum] => FAD [cytosol]

2510. MAR07929
   11-deoxycortisol [cytosol] => 11-deoxycortisol [endoplasmic reticulum] Closed in the default model.

2511. MAR07933
   11-deoxycorticosterone [cytosol] => 11-deoxycorticosterone [endoplasmic reticulum] Closed in the default model.

2512. MAR07947
   pregnenolone sulfate [cytosol] <=> pregnenolone sulfate [endoplasmic reticulum]

2513. MAR07953
   dehydroepiandrosterone [cytosol] <=> dehydroepiandrosterone [endoplasmic reticulum]

2514. MAR07956
   testosterone [cytosol] => testosterone [endoplasmic reticulum] Closed in the default model.

2515. MAR07960
   6beta-hydroxytestosterone [cytosol] => 6beta-hydroxytestosterone [endoplasmic reticulum] Closed in the default model.

2516. MAR07963
   estrone-glucuronide [cytosol] => estrone-glucuronide [endoplasmic reticulum] Closed in the default model.

2517. MAR07966
   androsterone-glucuronide [cytosol] <=> androsterone-glucuronide [endoplasmic reticulum]

2518. MAR07969
   estradiol-17beta [cytosol] => estradiol-17beta [endoplasmic reticulum] Closed in the default model.

2519. MAR07981
   etiocholan-3alpha-ol-17-one 3-glucuronide [cytosol] <=> etiocholan-3alpha-ol-17-one 3-glucuronide [endoplasmic reticulum]

2520. MAR07983
   estriol [cytosol] <=> estriol [endoplasmic reticulum]

2521. MAR07985
   16-glucuronide-estriol [cytosol] <=> 16-glucuronide-estriol [endoplasmic reticulum]

2522. MAR07988
   5-alpha-dihydrotestosterone [cytosol] <=> 5-alpha-dihydrotestosterone [endoplasmic reticulum]

2523. MAR07989
   5alpha-dihydrotestosterone-glucuronide [cytosol] <=> 5alpha-dihydrotestosterone-glucuronide [endoplasmic reticulum]

2524. MAR08030
   N6,N6,N6-trimethyl-L-lysine [endoplasmic reticulum] => N6,N6,N6-trimethyl-L-lysine [cytosol]

2525. Transport of N6, N6, N6-Trimethyl-L-Lysine, Diffusion
   N6,N6,N6-trimethyl-L-lysine [cytosol] <=> N6,N6,N6-trimethyl-L-lysine [extracellular]

2526. MAR08058
   ebastine [cytosol] => ebastine [endoplasmic reticulum] Closed in the default model.

2527. MAR08060
   hydroxylated-ebastine [cytosol] => hydroxylated-ebastine [endoplasmic reticulum] Closed in the default model.

2528. MAR08234
   sphingosine-1-phosphate [cytosol] <=> sphingosine-1-phosphate [endoplasmic reticulum]

2529. MAR08236
   sphingosine [cytosol] => sphingosine [endoplasmic reticulum] Closed in the default model.

2530. MAR08239
   sphinganine-1-phosphate [cytosol] => sphinganine-1-phosphate [endoplasmic reticulum] Closed in the default model.

2531. MAR08347
   L-gulono-1,4-lactone [cytosol] => L-gulono-1,4-lactone [endoplasmic reticulum] Closed in the default model.

2532. MAR08350
   D-glucurono-6,3-lactone [cytosol] => D-glucurono-6,3-lactone [endoplasmic reticulum] Closed in the default model.

2533. MAR08351
   L-gulonate [endoplasmic reticulum] => L-gulonate [cytosol]

2534. MAR08358
   acetaldehyde [cytosol] <=> acetaldehyde [endoplasmic reticulum]

2535. MAR08382
   glucosaminyl-acylphosphatidylinositol [cytosol] => glucosaminyl-acylphosphatidylinositol [endoplasmic reticulum]

2536. MAR08594
   androsterone [cytosol] <=> androsterone [endoplasmic reticulum]

2537. MAR08715
   retinoyl-glucuronide [endoplasmic reticulum] => retinoyl-glucuronide [cytosol]

2538. MAR08714
   retinoyl-glucuronide [cytosol] => retinoyl-glucuronide [extracellular]

2539. MAR08716
   13-cis-retinoate [cytosol] => 13-cis-retinoate [endoplasmic reticulum]

2540. MAR08719
   13-cis-retinoyl-glucuronide [endoplasmic reticulum] => 13-cis-retinoyl-glucuronide [cytosol] Closed in the default model.

2541. MAR08718
   13-cis-retinoyl-glucuronide [cytosol] => 13-cis-retinoyl-glucuronide [extracellular]

2542. MAR08851
   testosterone glucuronide [cytosol] <=> testosterone glucuronide [endoplasmic reticulum]

2543. MAR08855
   thromboxane A2 [cytosol] => thromboxane A2 [endoplasmic reticulum] Closed in the default model.

2544. MAR08906
   4-hydroxy-17beta-estradiol [cytosol] => 4-hydroxy-17beta-estradiol [endoplasmic reticulum] Closed in the default model.

2545. MAR08919
   mannose [endoplasmic reticulum] => mannose [cytosol]

2546. MAR09625
   1,2-diacylglycerol-LD-PE pool [endoplasmic reticulum] => 1,2-diacylglycerol-LD-PE pool [cytosol]

2547. MAR09627
   LacCer pool [endoplasmic reticulum] => LacCer pool [cytosol] Closed in the default model.

2548. MAR09640
   LacCer pool [cytosol] <=> LacCer pool [extracellular]

2549. MAR08202
   LacCer pool [cytosol] => LacCer pool [lysosome] Closed in the default model.

2550. MAR08145
   LacCer pool [cytosol] <=> LacCer pool [Golgi apparatus]

2551. MAR09628
   GSSG [endoplasmic reticulum] <=> GSSG [cytosol]

2552. Oxidized Glutathione Irreversible Active Transport (Rbc)
   ATP [cytosol] + GSSG [cytosol] + H2O [cytosol] => ADP [cytosol] + GSSG [extracellular] + H+ [cytosol] + Pi [cytosol]
   Evidence: PMID 21749716 Closed in the default model.

2553. MAR09629
   gpi_sig [endoplasmic reticulum] <=> gpi_sig [cytosol]

2554. MAR09635
   gpi_sig [cytosol] <=> gpi_sig [extracellular]

2555. MAR09630
   m3gacpail_prot heparan sulfate [endoplasmic reticulum] => m3gacpail_prot heparan sulfate [cytosol] Closed in the default model.

2556. MAR09658
   m3gacpail_prot heparan sulfate [cytosol] => m3gacpail_prot heparan sulfate [extracellular] Closed in the default model.

2557. MAR09631
   mem2emgacpail_prot heparan sulfate [endoplasmic reticulum] => mem2emgacpail_prot heparan sulfate [cytosol] Closed in the default model.

2558. MAR09663
   mem2emgacpail_prot heparan sulfate [cytosol] => mem2emgacpail_prot heparan sulfate [extracellular] Closed in the default model.

2559. MAR09632
   dem2emgacpail_prot heparan sulfate [endoplasmic reticulum] <=> dem2emgacpail_prot heparan sulfate [cytosol]

2560. MAR09654
   dem2emgacpail_prot heparan sulfate [cytosol] <=> dem2emgacpail_prot heparan sulfate [extracellular]

2561. MAR09633
   dgpi_prot heparan sulfate [endoplasmic reticulum] <=> dgpi_prot heparan sulfate [cytosol]

2562. MAR09653
   dgpi_prot heparan sulfate [cytosol] <=> dgpi_prot heparan sulfate [extracellular]

2563. MAR09634
   ethanolamine-phosphate [endoplasmic reticulum] <=> ethanolamine-phosphate [cytosol]

2564. Transport of Ethanolamine Phosphate
   ethanolamine-phosphate [extracellular] <=> ethanolamine-phosphate [cytosol]

2565. MAR09716
   deoxycholoyl-CoA [endoplasmic reticulum] => deoxycholoyl-CoA [cytosol] Closed in the default model.

2566. MAR09724
   phosphatidate-LD-PC pool [endoplasmic reticulum] => phosphatidate-LD-PC pool [cytosol] Closed in the default model.

2567. MAR09732
   glycophosphatidylinositol-(GPI)-anchored-protein-precursor [endoplasmic reticulum] <=> glycophosphatidylinositol-(GPI)-anchored-protein-precursor [cytosol]

2568. MAR09731
   glycophosphatidylinositol-(GPI)-anchored-protein-precursor [cytosol] <=> glycophosphatidylinositol-(GPI)-anchored-protein-precursor [extracellular]

2569. 10-Formyltetrahydrofolate Mitochondrial Transport via Diffusion
   10-formyl-THF [cytosol] => 10-formyl-THF [mitochondria]
   Evidence: PMID 11375437 Closed in the default model.

2570. 5-Hydroxy-L-Tryptophan Secretion via Secretory Vesicle (ATP Driven), EC 1.13.11.52
   5-hydroxy-L-tryptophan [cytosol] + ATP [cytosol] + H2O [cytosol] => 5-hydroxy-L-tryptophan [extracellular] + ADP [cytosol] + H+ [cytosol] + Pi [cytosol]
   Genes: SLC18A1 or SLC18A2
   Evidence: PMID 12827358, 15383652 Closed in the default model.

2571. Cholesterol Precursor Intracellular Transport
   provitamin D3 [endoplasmic reticulum] <=> provitamin D3 [cytosol]

2572. Transport of Cholesta-5, 7-Dien-3Beta-Ol, Active Transport, EC 3.1.1.4
   ATP [cytosol] + H2O [cytosol] + provitamin D3 [cytosol] => ADP [cytosol] + H+ [cytosol] + Pi [cytosol] + provitamin D3 [extracellular] Closed in the default model.

2573. Transport of Cholesta-5, 7-Dien-3Beta-Ol, Diffusion, EC 3.1.1.4
   provitamin D3 [cytosol] <=> provitamin D3 [extracellular]

2574. Acetyl Coenzyme A Transport
   acetyl-CoA [cytosol] <=> acetyl-CoA [endoplasmic reticulum]
   Genes: SLC33A1

2575. Fatty Acid Intracellular Transport
   (7Z,10Z,13Z,16Z)-docosatetraenoyl-CoA [cytosol] <=> (7Z,10Z,13Z,16Z)-docosatetraenoyl-CoA [peroxisome]

2576. Adrenaline Secretion via Secretory Vesicle (ATP Driven)
   adrenaline [cytosol] + ATP [cytosol] + H2O [cytosol] => ADP [cytosol] + adrenaline [extracellular] + H+ [cytosol] + Pi [cytosol]
   Genes: SLC18A1 or SLC18A2
   Evidence: PMID 12827358, 15383652 Closed in the default model.

2577. V-Type ATPase, H+ Transporting, Lysosomal, EC 3.6.3.14
   ATP [cytosol] + H2O [cytosol] => ADP [cytosol] + H+ [lysosome] + Pi [cytosol]
   Genes: ((ATP6V0A4 and ATP6V0E1 and ATP6V0B and ATP6V0D2 and ATP6V0C) or (ATP6V0E1 and ATP6V0B and ATP6V0D2 and ATP6V0A2 and ATP6V0C) or (ATP6V0A4 and ATP6V0E1 and ATP6V0B and ATP6V0D1 and ATP6V0C) or (ATP6V0A1 and ATP6V0E1 and ATP6V0B and ATP6V0D2 and ATP6V0C) or (ATP6V0A1 and ATP6V0E1 and ATP6V0B and ATP6V0D1 and ATP6V0C) or (TCIRG1 and ATP6V0E1 and ATP6V0B and ATP6V0D1 and ATP6V0C) or (ATP6V0E1 and ATP6V0B and ATP6V0D1 and ATP6V0A2 and ATP6V0C) or (TCIRG1 and ATP6V0E1 and ATP6V0B and ATP6V0D2 and ATP6V0C)) and ((ATP6V1H and ATP6V1D and ATP6V1A and ATP6V1F and ATP6V1G1 and ATP6V1B2 and ATP6V1C1 and ATP6V1E2) or (ATP6V1H and ATP6V1D and ATP6V1A and ATP6V1B1 and ATP6V1F and ATP6V1G1 and ATP6V1C1 and ATP6V1E2) or (ATP6V1H and ATP6V1D and ATP6V1A and ATP6V1F and ATP6V1G1 and ATP6V1C2 and ATP6V1B2 and ATP6V1E2) or (ATP6V1H and ATP6V1D and ATP6V1A and ATP6V1F and ATP6V1E1 and ATP6V1G1 and ATP6V1B2 and ATP6V1C1) or (ATP6V1H and ATP6V1D and ATP6V1A and ATP6V1B1 and ATP6V1F and ATP6V1E1 and ATP6V1G1 and ATP6V1C1) or (ATP6V1H and ATP6V1D and ATP6V1A and ATP6V1F and ATP6V1B2 and ATP6V1C1 and ATP6V1G2 and ATP6V1E2) or (ATP6V1H and ATP6V1D and ATP6V1A and ATP6V1F and ATP6V1C2 and ATP6V1B2 and ATP6V1G2 and ATP6V1E2) or (ATP6V1H and ATP6V1D and ATP6V1A and ATP6V1F and ATP6V1E1 and ATP6V1B2 and ATP6V1C1 and ATP6V1G2) or (ATP6V1H and ATP6V1D and ATP6V1A and ATP6V1B1 and ATP6V1F and ATP6V1E1 and ATP6V1G3 and ATP6V1C1) or (ATP6V1H and ATP6V1D and ATP6V1A and ATP6V1F and ATP6V1C2 and ATP6V1B2 and ATP6V1G3 and ATP6V1E2) or (ATP6V1H and ATP6V1D and ATP6V1A and ATP6V1B1 and ATP6V1F and ATP6V1E1 and ATP6V1C2 and ATP6V1G2) or (ATP6V1H and ATP6V1D and ATP6V1A and ATP6V1B1 and ATP6V1F and ATP6V1C2 and ATP6V1G2 and ATP6V1E2) or (ATP6V1H and ATP6V1D and ATP6V1A and ATP6V1B1 and ATP6V1F and ATP6V1E1 and ATP6V1C1 and ATP6V1G2) or (ATP6V1H and ATP6V1D and ATP6V1A and ATP6V1F and ATP6V1B2 and ATP6V1G3 and ATP6V1C1 and ATP6V1E2) or (ATP6V1H and ATP6V1D and ATP6V1A and ATP6V1F and ATP6V1E1 and ATP6V1B2 and ATP6V1G3 and ATP6V1C1) or (ATP6V1H and ATP6V1D and ATP6V1A and ATP6V1B1 and ATP6V1F and ATP6V1C1 and ATP6V1G2 and ATP6V1E2) or (ATP6V1H and ATP6V1D and ATP6V1A and ATP6V1B1 and ATP6V1F and ATP6V1G3 and ATP6V1C1 and ATP6V1E2) or (ATP6V1H and ATP6V1D and ATP6V1A and ATP6V1F and ATP6V1E1 and ATP6V1C2 and ATP6V1B2 and ATP6V1G3) or (ATP6V1H and ATP6V1D and ATP6V1A and ATP6V1F and ATP6V1E1 and ATP6V1C2 and ATP6V1B2 and ATP6V1G2) or (ATP6V1H and ATP6V1D and ATP6V1A and ATP6V1B1 and ATP6V1F and ATP6V1E1 and ATP6V1C2 and ATP6V1G3) or (ATP6V1H and ATP6V1D and ATP6V1A and ATP6V1B1 and ATP6V1F and ATP6V1C2 and ATP6V1G3 and ATP6V1E2) or (ATP6V1H and ATP6V1D and ATP6V1A and ATP6V1B1 and ATP6V1F and ATP6V1G1 and ATP6V1C2 and ATP6V1E2) or (ATP6V1H and ATP6V1D and ATP6V1A and ATP6V1B1 and ATP6V1F and ATP6V1E1 and ATP6V1G1 and ATP6V1C2) or (ATP6V1H and ATP6V1D and ATP6V1A and ATP6V1F and ATP6V1E1 and ATP6V1G1 and ATP6V1C2 and ATP6V1B2))
   Evidence: PMID 10224039, 12628346

2578. Benzoate Transport (Diffusion), EC 3.5.1.6
   benzoate [extracellular] <=> benzoate [cytosol]

2579. Benzene Transporter, Endoplasmic Reticulum
   benzoate [cytosol] => benzoate [endoplasmic reticulum] Closed in the default model.

2580. Intracellular Transport of Benzoate
   benzoate [cytosol] <=> benzoate [mitochondria]

2581. Intracellular Transport, EC 1.1.1.197
   CDP-diacylglycerol-LD-PI pool [cytosol] <=> CDP-diacylglycerol-LD-PI pool [mitochondria]

2582. Fatty Acid Intracellular Transport
   (7Z,10Z,13Z,16Z,19Z)-docosapentaenoyl-CoA [cytosol] <=> (7Z,10Z,13Z,16Z,19Z)-docosapentaenoyl-CoA [peroxisome]

2583. Crmp Hs Transport, EC 2.7.7.15
   ceramide-1P pool [cytosol] => ceramide-1P pool [extracellular]
   Evidence: PMID 15585321 Closed in the default model.

2584. Carnitine Transport Peroxisome to Mitochondria
   4,8-dimethylnonanoylcarnitine [peroxisome] => 4,8-dimethylnonanoylcarnitine [mitochondria]
   Evidence: PMID 12814641, 15464416 Closed in the default model.

2585. Bile Acid Intracellular Transport, EC 1.14.19.1
   glycochenodeoxycholate [peroxisome] <=> glycochenodeoxycholate [cytosol]

2586. MAR01859
   glycochenodeoxycholate [cytosol] + lepidimoide [cytosol] => glycochenodeoxycholate [extracellular] + lepidimoide [extracellular] Closed in the default model.

2587. Bile Acid Intracellular Transport, EC 1.14.19.1
   glycochenodeoxycholate [extracellular] <=> glycochenodeoxycholate [cytosol]

2588. Dihydrofolate Reversible Mitochondrial Transport, EC 2.8.2.2
   dihydrofolate [cytosol] <=> dihydrofolate [mitochondria]
   Evidence: PMID 11375437

2589. Lipid, Flip-Flop Intracellular Transport, EC 6.3.2.17
   farnesyl-PP [peroxisome] => farnesyl-PP [cytosol]
   Evidence: PMID 12840657 Closed in the default model.

2590. Transport of Farnesyl Diphosphate into the Endoplasmic Reticulum
   farnesyl-PP [cytosol] <=> farnesyl-PP [endoplasmic reticulum]

2591. Lipid, Flip-Flop Intracellular Transport, EC 6.3.2.17
   farnesyl-PP [peroxisome] <=> farnesyl-PP [endoplasmic reticulum]
   Evidence: PMID 12121718, 12840657, 14713247

2592. Blood Group Intracellular Transport
   Ley Glycolipid [extracellular] => Ley Glycolipid [cytosol] Closed in the default model.

2593. Blood Group Intracellular Transport
   Ley Glycolipid [Golgi apparatus] => Ley Glycolipid [cytosol] Closed in the default model.

2594. Blood Group Intracellular Transport
   Leb Glycolipid [extracellular] => Leb Glycolipid [cytosol] Closed in the default model.

2595. Blood Group Intracellular Transport, EC 3.2.1.51
   Leb Glycolipid [Golgi apparatus] => Leb Glycolipid [cytosol] Closed in the default model.

2596. Transport of Galactosyl Glucosyl Ceramide, EC 3.2.1.23
   Galactosyl Glucosyl Ceramide [cytosol] <=> Galactosyl Glucosyl Ceramide [Golgi apparatus]

Subsystem: Transport reactions